Pentose phosphate pathway - Bradyrhizobium sp. ORS 285
KEGG pathway bro00030
Organism: Bradyrhizobium sp. ORS 285 (Prokaryotes > Bacteria > Alphaproteobacteria > Bradyrhizobium)
Derived from the reference map by orthology, which does not show that the pathway is active here.
Class: Metabolism > Carbohydrate metabolism

Pentose phosphate pathway (Pentose phosphate cycle) (module M00004, complete in this genome)
1. beta-D-Glucose 6-phosphate => D-Glucono-1,5-lactone 6-phosphate. beta-D-Glucose 6-phosphate + NADP+ <=> D-Glucono-1,5-lactone 6-phosphate + NADPH + H+ (R02736, EC 1.1.1.363, 1.1.1.49). Catalysed by glucose-6-phosphate 1-dehydrogenase: zwf (BRAD285_1495). Alternatively: beta-D-Glucose 6-phosphate + NAD+ <=> D-Glucono-1,5-lactone 6-phosphate + NADH + H+ (R10907, EC 1.1.1.363). Catalysed by glucose-6-phosphate 1-dehydrogenase: zwf.
2. D-Glucono-1,5-lactone 6-phosphate => 6-Phospho-D-gluconate. D-Glucono-1,5-lactone 6-phosphate + H2O <=> 6-Phospho-D-gluconate (R02035, EC 3.1.1.31). Catalysed by 6-phosphogluconolactonase: BRAD285_1519.
3. 6-Phospho-D-gluconate => D-Ribulose 5-phosphate. 6-Phospho-D-gluconate + NADP+ <=> D-Ribulose 5-phosphate + CO2 + NADPH + H+ (R01528, EC 1.1.1.44). Catalysed by 6-phosphogluconate dehydrogenase: BRAD285_1496. Alternatively: 6-Phospho-D-gluconate + NAD+ <=> D-Ribulose 5-phosphate + CO2 + NADH + H+ (R10221, EC 1.1.1.343). Catalysed by 6-phosphogluconate dehydrogenase: BRAD285_1496.
4. D-Ribulose 5-phosphate <=> D-Xylulose 5-phosphate (R01529, EC 5.1.3.1). Catalysed by ribulose-phosphate 3-epimerase: rpe (BRAD285_2578).
5. From the product of step 3: D-Ribulose 5-phosphate <=> D-Ribose 5-phosphate. D-Ribose 5-phosphate <=> D-Ribulose 5-phosphate (R01056, EC 5.3.1.6). Catalysed by ribose 5-phosphate isomerase A: rpiA (BRAD285_2540).
6. D-Ribose 5-phosphate + D-Xylulose 5-phosphate <=> Sedoheptulose 7-phosphate + D-Glyceraldehyde 3-phosphate. Sedoheptulose 7-phosphate + D-Glyceraldehyde 3-phosphate <=> D-Ribose 5-phosphate + D-Xylulose 5-phosphate (R01641, EC 2.2.1.1). Catalysed by transketolase: BRAD285_2061, BRAD285_2062, cbbT (BRAD285_5744), cbbT (BRAD285_0648).
7. Sedoheptulose 7-phosphate + D-Glyceraldehyde 3-phosphate <=> D-Erythrose 4-phosphate + D-Fructose 6-phosphate (R08575, EC 2.2.1.2). Catalysed by transaldolase / glucose-6-phosphate isomerase: BRAD285_1497.
8. D-Erythrose 4-phosphate + D-Xylulose 5-phosphate <=> D-Fructose 6-phosphate + D-Glyceraldehyde 3-phosphate. D-Fructose 6-phosphate + D-Glyceraldehyde 3-phosphate <=> D-Erythrose 4-phosphate + D-Xylulose 5-phosphate (R01067, EC 2.2.1.1). Catalysed by transketolase: BRAD285_2061, BRAD285_2062, cbbT.
9. D-Fructose 6-phosphate <=> alpha-D-Glucose 6-phosphate. alpha-D-Glucose 6-phosphate <=> D-Fructose 6-phosphate (R13199, EC 5.3.1.9). Catalysed by transaldolase / glucose-6-phosphate isomerase: BRAD285_1497.
10. alpha-D-Glucose 6-phosphate <=> beta-D-Glucose 6-phosphate (R02739, EC 5.3.1.9). Catalysed by transaldolase / glucose-6-phosphate isomerase: BRAD285_1497.

Formaldehyde assimilation, ribulose monophosphate pathway (module M00345, partly present)
1. D-Ribulose 5-phosphate + Formaldehyde <=> D-arabino-Hex-3-ulose 6-phosphate. Reaction R05338. No gene is listed for this step.
2. D-arabino-Hex-3-ulose 6-phosphate <=> D-Fructose 6-phosphate. Reaction R05339. No gene is listed for this step.
3. D-Fructose 6-phosphate => D-Fructose 1,6-bisphosphate. ATP + D-Fructose 6-phosphate <=> ADP + D-Fructose 1,6-bisphosphate (R00756, EC 2.7.1.11). Catalysed by 6-phosphofructokinase 2: BRAD285_5827.
4. D-Fructose 1,6-bisphosphate <=> D-Glyceraldehyde 3-phosphate. D-Fructose 1,6-bisphosphate <=> Glycerone phosphate + D-Glyceraldehyde 3-phosphate (R01068, EC 4.1.2.13). Catalysed by fructose-bisphosphate aldolase, class II: cbbA (BRAD285_5743), cbbA (BRAD285_0643).

Further reactions
  2-Dehydro-3-deoxy-6-phospho-D-gluconate <=> D-Glyceraldehyde 3-phosphate + Pyruvate (R05605, EC 4.1.2.14). Catalysed by 2-dehydro-3-deoxyphosphogluconate aldolase / (4S)-4-hydroxy-2-oxoglutarate aldolase: eda (BRAD285_5479).
  D-Ribose 5-phosphate <=> 5-Phospho-alpha-D-ribose 1-diphosphate. ATP + D-Ribose 5-phosphate <=> AMP + 5-Phospho-alpha-D-ribose 1-diphosphate (R01049, EC 2.7.6.1). Catalysed by ribose-phosphate pyrophosphokinase: prs (BRAD285_5967).
  2-Dehydro-3-deoxy-D-gluconate => 2-Dehydro-3-deoxy-6-phospho-D-gluconate. ATP + 2-Dehydro-3-deoxy-D-gluconate <=> ADP + 2-Dehydro-3-deoxy-6-phospho-D-gluconate (R01541, EC 2.7.1.45). Catalysed by 2-dehydro-3-deoxygluconokinase: kdgK (BRAD285_5480).
  D-Xylulose 5-phosphate => D-Glyceraldehyde 3-phosphate. D-Xylulose 5-phosphate + Orthophosphate <=> Acetyl phosphate + D-Glyceraldehyde 3-phosphate + H2O (R01621, EC 4.1.2.9). Catalysed by xylulose-5-phosphate/fructose-6-phosphate phosphoketolase: xfp (BRAD285_5277).
  D-Fructose 1,6-bisphosphate => D-Fructose 6-phosphate. D-Fructose 1,6-bisphosphate + H2O <=> D-Fructose 6-phosphate + Orthophosphate (R00762, EC 3.1.3.11). Catalysed by fructose-1,6-bisphosphatase I: cbbF (BRAD285_5746); fructose-1,6-bisphosphatase II / sedoheptulose-1,7-bisphosphatase: glpX (BRAD285_3752).
  alpha-D-Glucose 6-phosphate <=> beta-D-Fructose 6-phosphate (R02740, EC 5.3.1.9). Catalysed by transaldolase / glucose-6-phosphate isomerase: BRAD285_1497.
  D-Gluconic acid => 6-Phospho-D-gluconate. ATP + D-Gluconic acid <=> ADP + 6-Phospho-D-gluconate (R01737, EC 2.7.1.12). Catalysed by gluconokinase: BRAD285_1494.
  D-Glycerate => 2-Phospho-D-glycerate. D-Glycerate + ATP <=> 2-Phospho-D-glycerate + ADP (R08572, EC 2.7.1.165). Catalysed by glycerate 2-kinase: Putative hydroxypyruvate reductase (BRAD285_0471).
  D-Glucono-1,5-lactone => D-Gluconic acid. D-Glucono-1,5-lactone + H2O <=> D-Gluconic acid (R01519, EC 3.1.1.17). Catalysed by gluconolactonase: BRAD285_4864, BRAD285_2486, BRAD285_5841, BRAD285_3508, BRAD285_4754, BRAD285_1543.
  D-Ribose <=> D-Ribose 5-phosphate. ATP + D-Ribose <=> ADP + D-Ribose 5-phosphate (R01051, EC 2.7.1.15). Catalysed by ribokinase: BRAD285_4859.
  alpha-D-Ribose 1-phosphate <=> D-Ribose 5-phosphate (R01057, EC 5.4.2.2, 5.4.2.7). Catalysed by phosphoglucomutase: pgm (BRAD285_5354); phosphopentomutase: BRAD285_5202; phosphomannomutase / phosphoglucomutase: BRAD285_0254.
  beta-D-Glucose <=> D-Glucono-1,5-lactone. beta-D-Glucose + NAD+ <=> D-Glucono-1,5-lactone + NADH + H+ (R01520, EC 1.1.1.47). Catalysed by glucose 1-dehydrogenase: BRAD285_0897.
  beta-D-Glucose <=> D-Glucono-1,5-lactone. beta-D-Glucose + NADP+ <=> D-Glucono-1,5-lactone + NADPH + H+ (R01521, EC 1.1.1.47). Catalysed by glucose 1-dehydrogenase: BRAD285_0897.
  2-Deoxy-D-ribose 1-phosphate <=> 2-Deoxy-D-ribose 5-phosphate (R02749, EC 5.4.2.7). Catalysed by phosphopentomutase: BRAD285_5202.
  Deoxyribose <=> 2-Deoxy-D-ribose 5-phosphate. 2-Deoxy-D-ribose 5-phosphate + ADP <=> Deoxyribose + ATP (R02750, EC 2.7.1.15). Catalysed by ribokinase: BRAD285_4859.
  D-Glucose => D-Glucono-1,5-lactone. D-Glucose + Ubiquinone <=> D-Glucono-1,5-lactone + Ubiquinol (R06620, EC 1.1.5.2). Catalysed by quinoprotein glucose dehydrogenase: gcd (BRAD285_0066).
  D-Ribose 1,5-bisphosphate => 5-Phospho-alpha-D-ribose 1-diphosphate. D-Ribose 1,5-bisphosphate + ATP <=> 5-Phospho-alpha-D-ribose 1-diphosphate + ADP (R06836, EC 2.7.4.23). Catalysed by ribose 1,5-bisphosphokinase: phnN (BRAD285_1879).

Modules complete in this genome
  Pentose phosphate pathway (Pentose phosphate cycle) (M00004)
  PRPP biosynthesis, ribose-5P => PRPP (M00005)
  Pentose phosphate pathway, oxidative phase, glucose-6P => ribulose-5P (M00006)
  Pentose phosphate pathway, non-oxidative phase, fructose-6P => ribose-5P (M00007)
